Pyrimidine synthesis in Pseudomonas putida S16
Subsystem of AGORA2 Pseudomonas putida S16, a genome-scale metabolic model of Pseudomonas putida S16, version 2.01. It holds 9 reactions and 18 genes.
Reactions are grouped by the subsystem they have in other AGORA2 strains.

1. Carbamoyl-Phosphate Synthase (Glutamine-Hydrolysing), EC 6.3.5.5
   2 ATP + L-glutamine + H2O + Bicarbonate => 2 ADP + Carbamoyl phosphate + L-glutamate + 2 H+ + phosphate  (cytoplasm)
   Genes: 1042876.5.4648_1.peg or 1042876.5.4649_4.peg

2. aspartate carbamoyltransferase, EC 2.1.3.2
   L-aspartate + Carbamoyl phosphate => N-Carbamoyl-L-aspartate + H+ + phosphate  (cytoplasm)
   Genes: 1042876.5.4926_5.peg

3. Dihydroorotase, EC 3.5.2.3
   (S)-dihydroorotate + H2O <=> N-Carbamoyl-L-aspartate + H+  (cytoplasm)
   Genes: 1042876.5.4243_6.peg or 1042876.5.4927_6.peg

4. CTP Synthase (Glutamine), EC 6.3.4.2
   ATP + L-glutamine + H2O + UTP => ADP + CTP + L-glutamate + 2 H+ + phosphate  (cytoplasm)
   Genes: 1042876.5.1212_19.peg

5. dihydoorotic acid dehydrogenase (quinone8), EC 1.3.5.2
   (S)-dihydroorotate + Ubiquinone-8 => Orotate + Ubiquinol-8  (cytoplasm)
   Genes: 1042876.5.1682_7.peg

6. Orotidine-5-phosphate pyrophosphate phosphoribosyltransferase, EC 2.4.2.10
   Orotate + 5-Phospho-alpha-D-ribose 1-diphosphate => Orotidine 5-phosphate + Diphosphate  (cytoplasm)
   Genes: 1042876.5.5228_13.peg

7. Orotidine-5-Phosphate Decarboxylase, EC 4.1.1.23
   H+ + Orotidine 5-phosphate => CO2 + UMP  (cytoplasm)
   Genes: 1042876.5.1472_14.peg

8. dihydroorotic acid (menaquinone-8), EC 1.3.5.2
   (S)-dihydroorotate + Menaquinone 8 => Menaquinol 8 + Orotate  (cytoplasm)
   Genes: 1042876.5.1682_7.peg

9. yUMP synthetase, EC 4.2.1.70
   alpha-D-Ribose 5-phosphate + uracil <=> H2O + Pseudouridine 5-phosphate  (cytoplasm)
   Genes: (PPS_RS23525 and (PPS_RS20855 or PPS_RS08175)) or (PPS_RS07930 and PPS_RS23860 and PPS_RS03155 and PPS_RS19940 and PPS_RS07060 and PPS_RS21930)